Transport reactions in Homo sapiens (part 19 of 21)
Subsystem of blankName (saracardoso/Metabolic_Models), a genome-scale metabolic model of Homo sapiens. It holds 4034 reactions and 586 genes.

- cytidine [cytosol] <-> cytidine [mitochondria]. MAR07723, encoded by SLC29A1.
- cytidine [cytosol] -> cytidine [nucleus]. MAR08447, no gene assigned. Closed in the default model.
- cytidine [cytosol] -> cytidine [lysosome]. MAR07722, encoded by SLC29A3. Closed in the default model.
- cytidine [extracellular] + 2 Na+ [extracellular] -> cytidine [cytosol] + 2 Na+ [cytosol]. MAR06361, encoded by SLC28A3. PMID 12856181. Closed in the default model.
- cytidine [extracellular] + H+ [extracellular] -> cytidine [cytosol] + H+ [cytosol]. Cytidine Transport in via Proton Symport, Reversible, encoded by SLC28A3. Closed in the default model.
- deoxyuridine [cytosol] <-> deoxyuridine [extracellular]. MAR05008, encoded by SLC29A1 or SLC29A2. PMID 12838422, 12006583, 14747464, 16595656, 17187757, 17279066, 7479738.
- deoxyuridine [extracellular] + Na+ [extracellular] -> deoxyuridine [cytosol] + Na+ [cytosol]. MAR06352, encoded by SLC28A2 or SLC28A1 or SLC28A3. PMID 12856181, 10772724. Closed in the default model.
- deoxyuridine [cytosol] -> deoxyuridine [nucleus]. MAR08868, no gene assigned. Closed in the default model.
- deoxyuridine [extracellular] + 2 Na+ [extracellular] -> deoxyuridine [cytosol] + 2 Na+ [cytosol]. MAR06362, encoded by SLC28A3. PMID 12856181. Closed in the default model.
- spermine [cytosol] -> spermine [extracellular]. MAR05013, encoded by SLC22A1. PMID 1526979. Closed in the default model.
- H+ [cytosol] + spermine [extracellular] <-> H+ [extracellular] + spermine [cytosol]. Spermine Transport via Proton Antiport, no gene assigned. PMID 21749716.
- ascorbate [extracellular] + Na+ [extracellular] -> ascorbate [cytosol] + Na+ [cytosol]. MAR05021, encoded by SLC23A2 or SLC23A1. PMID 14977409. Closed in the default model.
- ascorbate [cytosol] -> ascorbate [extracellular]. MAR08618, no gene assigned. Closed in the default model.
- ascorbate [extracellular] + 2 Na+ [extracellular] -> ascorbate [cytosol] + 2 Na+ [cytosol]. MAR06275, encoded by SLC23A2 or SLC23A1. PMID 12845532. Closed in the default model.
- ascorbate [extracellular] + ATP [cytosol] + H2O [cytosol] + 2 Na+ [extracellular] -> ADP [cytosol] + ascorbate [cytosol] + H+ [cytosol] + 2 Na+ [cytosol] + Pi [cytosol]. Transport of L-Ascorbate by Svct1 Or Svct2 Transporter, encoded by SLC23A2 or SLC23A1. PMID 18094143, 11396616, 17222174. Closed in the default model.
- uridine [cytosol] <-> uridine [extracellular]. MAR05035, encoded by SLC29A1 or SLC29A2. PMID 12838422, 12006583, 14747464, 16595656, 17187757, 17279066, 7479738.
- Na+ [extracellular] + uridine [extracellular] -> Na+ [cytosol] + uridine [cytosol]. MAR06351, encoded by SLC28A2 or SLC28A1. PMID 12856181, 10772724. Closed in the default model.
- uridine [cytosol] -> uridine [mitochondria]. MAR07719, encoded by SLC29A1. Closed in the default model.
- uridine [cytosol] -> uridine [nucleus]. MAR08862, no gene assigned. Closed in the default model.
- uridine [cytosol] -> uridine [lysosome]. MAR07718, encoded by SLC29A3. Closed in the default model.
- 2 Na+ [extracellular] + uridine [extracellular] -> 2 Na+ [cytosol] + uridine [cytosol]. MAR06358, encoded by SLC28A3. PMID 12856181. Closed in the default model.
- H+ [extracellular] + uridine [extracellular] -> H+ [cytosol] + uridine [cytosol]. Uridine Transport in via Proton Symport Reversible, encoded by SLC28A3. Closed in the default model.
- deoxyadenosine [extracellular] + Na+ [extracellular] -> deoxyadenosine [cytosol] + Na+ [cytosol]. MAR05039, encoded by SLC28A1. PMID 12856181, 10772724. Closed in the default model.
- deoxyadenosine [cytosol] -> deoxyadenosine [extracellular]. MAR06367, encoded by SLC29A1 or SLC29A2. PMID 12838422, 12006583, 14747464, 16595656, 17187757, 17279066, 7479738. Closed in the default model.
- deoxyadenosine [extracellular] + 2 Na+ [extracellular] -> deoxyadenosine [cytosol] + 2 Na+ [cytosol]. MAR06363, encoded by SLC28A3. PMID 12856181. Closed in the default model.
- deoxycytidine [extracellular] + Na+ [extracellular] -> deoxycytidine [cytosol] + Na+ [cytosol]. MAR05040, encoded by SLC28A1. PMID 12856181, 10772724. Closed in the default model.
- deoxycytidine [cytosol] <-> deoxycytidine [extracellular]. MAR06368, encoded by SLC29A1 or SLC29A2. PMID 12838422, 12006583, 14747464, 16595656, 17187757, 17279066, 7479738.
- deoxycytidine [extracellular] + 2 Na+ [extracellular] -> deoxycytidine [cytosol] + 2 Na+ [cytosol]. MAR06364, encoded by SLC28A3. PMID 12856181. Closed in the default model.
- deoxycytidine [cytosol] <-> deoxycytidine [mitochondria]. MAR08475, encoded by SLC29A1 or SLC29A2. PMID 12838422, 12006583, 14747464, 16595656, 17187757, 17279066, 7479738.
- deoxycytidine [cytosol] <-> deoxycytidine [nucleus]. MAR08476, encoded by SLC29A1 or SLC29A2. PMID 12838422, 12006583, 14747464, 16595656, 17187757, 17279066, 7479738.
- deoxyguanosine [extracellular] + Na+ [extracellular] -> deoxyguanosine [cytosol] + Na+ [cytosol]. MAR05041, encoded by SLC28A2. PMID 12856181, 10772724. Closed in the default model.
- deoxyguanosine [cytosol] -> deoxyguanosine [extracellular]. MAR06366, encoded by SLC29A1 or SLC29A2. PMID 12838422, 12006583, 14747464, 16595656, 17187757, 17279066, 7479738. Closed in the default model.
- deoxyguanosine [extracellular] + 2 Na+ [extracellular] -> deoxyguanosine [cytosol] + 2 Na+ [cytosol]. MAR06359, encoded by SLC28A3. PMID 12856181. Closed in the default model.
- deoxyguanosine [cytosol] -> deoxyguanosine [mitochondria]. MAR04997, encoded by SLC29A1 or SLC29A2. PMID 12006583, 16595656, 17187757, 3566277.
- ATP [cytosol] + H2O [cytosol] + S-glutathionyl-2-4-dinitrobenzene [cytosol] -> ADP [cytosol] + H+ [cytosol] + Pi [cytosol] + S-glutathionyl-2-4-dinitrobenzene [extracellular]. MAR05444, encoded by ABCC5. Closed in the default model.
- ATP [cytosol] + H2O [cytosol] + S-glutathionyl-ethacrynic acid [cytosol] -> ADP [cytosol] + H+ [cytosol] + Pi [cytosol] + S-glutathionyl-ethacrynic acid [extracellular]. MAR05445, encoded by ABCC5. Closed in the default model.
- Fe2+ [extracellular] + H+ [extracellular] -> Fe2+ [cytosol] + H+ [cytosol]. MAR05987, encoded by SLC11A1 or SLC11A2 or SLC40A1. PMID 14530970.
- Fe2+ [cytosol] -> Fe2+ [extracellular]. MAR09197, encoded by SLC40A1. Closed in the default model.
- Fe2+ [cytosol] -> Fe2+ [mitochondria]. MAR05420, encoded by SLC25A37 or SLC25A28. Closed in the default model.
- Fe2+ [cytosol] + H+ [inner mitochondria] -> Fe2+ [mitochondria] + H+ [mitochondria]. Transport of Iron (Fe2+), Mitochondrial, no gene assigned. PMID 10383398, 12755454.
- H+ [extracellular] + zinc [extracellular] -> H+ [cytosol] + zinc [cytosol]. MAR05989, encoded by SLC7A6 or SLC39A14 or SLC11A2 or SLC39A8 or SLC39A5 or SLC39A6 or SLC39A3 or SLC39A1 or SLC39A4 or SLC39A2 or SLC39A10. PMID 14530970. Closed in the default model.
- zinc [cytosol] -> zinc [extracellular]. MAR06370, encoded by SLC30A1. PMID 12748859. Closed in the default model.
- H+ [extracellular] + thiamin [extracellular] -> H+ [cytosol] + thiamin [cytosol]. MAR06059, encoded by SLC19A2 or SLC19A3. PMID 14770311. Closed in the default model.
- ATP [cytosol] + H2O [cytosol] + thiamin [cytosol] -> ADP [cytosol] + H+ [cytosol] + Pi [cytosol] + thiamin [extracellular]. Transport of Thiamine, no gene assigned. PMID 10964259, 8254515. Closed in the default model.
- thiamin [extracellular] -> thiamin [cytosol]. Thiamine Transprot (Passive - Red Blood Cell), no gene assigned. PMID 21749716. Closed in the default model.
- H+ [cytosol] + thiamin [extracellular] <-> H+ [extracellular] + thiamin [cytosol]. Thiamine Transport in via Proton Antiport, encoded by SLC19A2 or SLC19A3.
- bilirubin [extracellular] + HCO3- [cytosol] + S-glutathionyl-2-4-dinitrobenzene [cytosol] -> bilirubin [cytosol] + HCO3- [extracellular] + S-glutathionyl-2-4-dinitrobenzene [extracellular]. MAR06109, encoded by SLCO1A2 and SLCO1B3. PMID 14579113, 11076396. Closed in the default model.
- HCO3- [cytosol] + prostaglandin D2 [extracellular] + S-glutathionyl-2-4-dinitrobenzene [cytosol] -> HCO3- [extracellular] + prostaglandin D2 [cytosol] + S-glutathionyl-2-4-dinitrobenzene [extracellular]. MAR06185, encoded by SLCO1B1. PMID 14579113, 11076396. Closed in the default model.
- HCO3- [cytosol] + prostaglandin D2 [extracellular] + S-glutathionyl-ethacrynic acid [cytosol] -> HCO3- [extracellular] + prostaglandin D2 [cytosol] + S-glutathionyl-ethacrynic acid [extracellular]. MAR06186, encoded by SLCO1B1. PMID 14579113, 11076396. Closed in the default model.
- HCO3- [cytosol] + prostaglandin F2alpha [extracellular] + S-glutathionyl-ethacrynic acid [cytosol] -> HCO3- [extracellular] + prostaglandin F2alpha [cytosol] + S-glutathionyl-ethacrynic acid [extracellular]. MAR06201, encoded by SLCO1B1. PMID 14579113, 11076396. Closed in the default model.
- deoxyinosine [extracellular] + Na+ [extracellular] -> deoxyinosine [cytosol] + Na+ [cytosol]. MAR06354, encoded by SLC28A2 or SLC28A3. PMID 12856181, 10772724. Closed in the default model.
- deoxyinosine [cytosol] -> deoxyinosine [extracellular]. MAR06369, encoded by SLC29A1 or SLC29A2. PMID 12838422, 12006583, 14747464, 16595656, 17187757, 17279066, 7479738.
- deoxyinosine [extracellular] + 2 Na+ [extracellular] -> deoxyinosine [cytosol] + 2 Na+ [cytosol]. MAR06365, encoded by SLC28A3. PMID 12856181. Closed in the default model.
- nitrite [cytosol] -> nitrite [extracellular]. MAR06991, no gene assigned. Closed in the default model.
- H+ [extracellular] + nitrite [extracellular] <-> H+ [cytosol] + nitrite [cytosol]. Nitrite Dioxide Transport, Assumed Diffusion, no gene assigned.
- ATP [cytosol] + 2 Ca2+ [cytosol] + H2O [cytosol] -> ADP [cytosol] + 2 Ca2+ [extracellular] + H+ [cytosol] + Pi [cytosol]. MAR07629 (EC 3.6.3.8), encoded by ATP2C1 or ATP2B4 or ATP2C2 or ATP2B3 or ATP2B1 or ATP2A3 or ATP2B2 or ATP2A2 or ATP2A1. Closed in the default model.
- Ca2+ [extracellular] + 4 Na+ [cytosol] + NH4+ [extracellular] -> Ca2+ [cytosol] + 4 Na+ [extracellular] + NH4+ [cytosol]. Na+/Ca2+-NH4+ Antiport, encoded by SLC24A1 or SLC24A2. PMID 10484410, 10662833, 11294880, 12379639, 14770312, 9478004. Closed in the default model.
- Ca2+ [cytosol] + 3 Na+ [extracellular] -> Ca2+ [extracellular] + 3 Na+ [cytosol]. MAR07630, encoded by SLC8A3 or SLC8A2 or SLC8A1. Closed in the default model.
- Ca2+ [extracellular] -> Ca2+ [cytosol]. Calcium (Ca+2) Transport via Diffusion (Extracellular to Cytosol), no gene assigned. PMID 21749716. Closed in the default model.
- Ca2+ [cytosol] + K+ [cytosol] + 4 Na+ [extracellular] -> Ca2+ [extracellular] + K+ [extracellular] + 4 Na+ [cytosol]. MAR07631, encoded by SLC24A1 or SLC24A4 or SLC24A2 or SLC24A3 or SLC24A5. Closed in the default model.
- Ca2+ [cytosol] + 4 Na+ [extracellular] + NH3 [cytosol] -> Ca2+ [extracellular] + 4 Na+ [cytosol] + NH3 [extracellular]. MAR07632, encoded by SLC24A1 or SLC24A2. Closed in the default model.
- ATP [cytosol] + Ca2+ [cytosol] + H2O [cytosol] -> ADP [cytosol] + Ca2+ [extracellular] + H+ [extracellular] + Pi [cytosol]. Ca ATPase (EC 3.6.3.6), encoded by ATP2B4 or ATP2B3 or ATP2B1 or ATP2B2. PMID 7876199, 8396145. Closed in the default model.
- Ca2+ [cytosol] + H+ [extracellular] + homocarnosine [cytosol] -> Ca2+ [extracellular] + H+ [cytosol] + homocarnosine [extracellular]. Transport of Homocarnosine, no gene assigned. PMID 24514908. Closed in the default model.
- D-aspartate [extracellular] + H+ [extracellular] + K+ [cytosol] + 3 Na+ [extracellular] -> D-aspartate [cytosol] + H+ [cytosol] + K+ [extracellular] + 3 Na+ [cytosol]. MAR07639, encoded by SLC1A3 or SLC1A6 or SLC1A1 or SLC1A2 or SLC1A7. Closed in the default model.
- D-aspartate [cytosol] <-> D-aspartate [peroxisome]. MAR07640, no gene assigned.
- D-aspartate [cytosol] <-> D-aspartate [extracellular]. D-Aspartate Transport, Extracellular, no gene assigned.
- ATP [cytosol] + estradiol-17beta 3-glucuronide [cytosol] + H2O [cytosol] -> ADP [cytosol] + estradiol-17beta 3-glucuronide [extracellular] + H+ [cytosol] + Pi [cytosol]. MAR07650, encoded by ABCC4.
- estradiol-17beta 3-glucuronide [extracellular] + HCO3- [cytosol] -> estradiol-17beta 3-glucuronide [cytosol] + HCO3- [extracellular]. MAR07651, encoded by SLCO1A2 or SLCO4A1 or SLCO1B3 or SLCO1B1 or SLCO1C1.
- estradiol-17beta 3-glucuronide [cytosol] <-> estradiol-17beta 3-glucuronide [endoplasmic reticulum]. MAR07649, encoded by SLCO1A2 or SLCO4A1 or SLCO1B3 or SLCO1B1 or SLCO1C1.
- ATP [cytosol] + estradiol-17beta 3-glucuronide [extracellular] + H2O [cytosol] -> ADP [cytosol] + estradiol-17beta 3-glucuronide [cytosol] + H+ [cytosol] + Pi [cytosol]. 17Beta-Estradiol 3-Glucosiduronic Acid Transport by ABCa8, encoded by ABCA8. Closed in the default model.
- biotin [extracellular] + H+ [extracellular] -> biotin [cytosol] + H+ [cytosol]. MAR07666, encoded by SLC16A1.
- biotin [cytosol] -> biotin [nucleus]. MAR07665, no gene assigned. Closed in the default model.
- biotin [cytosol] -> biotin [extracellular]. Release of Biotin Across the Basolatral Membrane, no gene assigned. PMID 1953660, 21749321.
- ATP [cytosol] + biotin [extracellular] + H2O [cytosol] + 2 Na+ [extracellular] -> ADP [cytosol] + biotin [cytosol] + H+ [cytosol] + 2 Na+ [cytosol] + Pi [cytosol]. MAR07667, encoded by SLC5A6. Closed in the default model.
- biotin [extracellular] + 2 Na+ [extracellular] -> biotin [cytosol] + 2 Na+ [cytosol]. MAR09609, encoded by SLC5A6. Closed in the default model.
- ATP [cytosol] + biotin [extracellular] + H2O [cytosol] + Na+ [extracellular] -> ADP [cytosol] + biotin [cytosol] + H+ [cytosol] + Na+ [cytosol] + Pi [cytosol]. Biotin Transport via Sodium Symport, encoded by SLC5A6. PMID 10329687, 10334869, 12646417, 15561972, 9516450. Closed in the default model.
- biotin [extracellular] + H+ [cytosol] -> biotin [cytosol] + H+ [extracellular]. Biotin Uptake (Antiport), encoded by SLC19A3. PMID 14770311, 15623830. Closed in the default model.
- vitamin D3 [cytosol] -> vitamin D3 [extracellular]. MAR08015, no gene assigned.
- 2 HCO3- [cytosol] + Na+ [cytosol] -> 2 HCO3- [extracellular] + Na+ [extracellular]. MAR08076, encoded by SLC4A7 or SLC4A4 or SLC4A9 or SLC4A5. Closed in the default model.
- 3 HCO3- [cytosol] + Na+ [cytosol] -> 3 HCO3- [extracellular] + Na+ [extracellular]. MAR08077, encoded by SLC4A7 or SLC4A4 or SLC4A9 or SLC4A5. Closed in the default model.
- acetone [extracellular] + H+ [extracellular] -> acetone [cytosol] + H+ [cytosol]. MAR08364, encoded by SLC16A7 or SLC16A3 or SLC16A1.
- acetone [cytosol] + H+ [inner mitochondria] -> acetone [mitochondria] + H+ [mitochondria]. MAR08365, encoded by SLC16A1.
- acetone [mitochondria] -> acetone [extracellular]. Free Diffusion, no gene assigned. PMID 4358819.
- bilirubin [extracellular] + HCO3- [cytosol] -> bilirubin [cytosol] + HCO3- [extracellular]. MAR08635, encoded by SLCO1B1. Closed in the default model.
- 2 ATP [cytosol] + 2 H2O [cytosol] + 3 L-metanephrine [cytosol] -> 2 ADP [cytosol] + 2 H+ [cytosol] + 3 L-metanephrine [extracellular] + 2 Pi [cytosol]. MAR08922, no gene assigned.
- L-metanephrine [extracellular] -> L-metanephrine [cytosol]. Transport of Metanephrine, no gene assigned. PMID 24870542. Closed in the default model.
- ATP [cytosol] + H2O [cytosol] + L-metanephrine [cytosol] -> ADP [cytosol] + H+ [cytosol] + L-metanephrine [extracellular] + Pi [cytosol]. Metanephrine Secretion via Secretory Vesicle (ATP Driven) (EC 1.1.1.37), no gene assigned. Closed in the default model.
- ATP [cytosol] + H2O [cytosol] + phylloquinone [extracellular] -> ADP [cytosol] + H+ [cytosol] + phylloquinone [cytosol] + Pi [cytosol]. MAR08923, no gene assigned. Closed in the default model.
- phylloquinone [cytosol] -> phylloquinone [extracellular]. Transport of Vitamin K into Lymph, no gene assigned. PMID 18841274. Closed in the default model.
- D-proline [extracellular] + H+ [extracellular] -> D-proline [cytosol] + H+ [cytosol]. MAR08929, encoded by SLC36A1. Closed in the default model.
- D-proline [cytosol] -> D-proline [extracellular]. D-Proline Transport, Extracellular, no gene assigned. Closed in the default model.
- HCO3- [cytosol] + prostaglandin D2 [extracellular] -> HCO3- [extracellular] + prostaglandin D2 [cytosol]. MAR08932, encoded by SLCO2A1. Closed in the default model.
- etiocholanolone [cytosol] <-> etiocholanolone [extracellular]. MAR09178, no gene assigned.
- D-ornithine [cytosol] <-> D-ornithine [extracellular]. MAR09180, no gene assigned.
- creatinine [cytosol] <-> creatinine [extracellular]. MAR09195, encoded by SLC22A2.
- creatinine [extracellular] + H+ [extracellular] -> creatinine [cytosol] + H+ [cytosol]. MAR09619, encoded by SLC47A1 or SLC47A2. Closed in the default model.
- coproporphyrin I [cytosol] <-> coproporphyrin I [extracellular]. MAR09649, no gene assigned.
- coproporphyrin I [extracellular] + HCO3- [cytosol] -> coproporphyrin I [cytosol] + HCO3- [extracellular]. Transport by OATP1B Carriers into Extracellular Space, encoded by SLCO1B3 or SLCO1B1. PMID 26383540. Closed in the default model.
- ATP [cytosol] + coproporphyrin I [cytosol] + H2O [cytosol] -> ADP [cytosol] + coproporphyrin I [extracellular] + H+ [cytosol] + Pi [cytosol]. Transport by Atb Binding Cassette Transporter ABCc2 into Extracellular Space (EC 3.6.3.44), encoded by ABCC2. PMID 19656454. Closed in the default model.
- coproporphyrin III [cytosol] <-> coproporphyrin III [extracellular]. MAR09650, no gene assigned.
- coproporphyrin III [extracellular] + HCO3- [cytosol] -> coproporphyrin III [cytosol] + HCO3- [extracellular]. Transport by OATP1B Carriers into Extracellular Space (EC 3.6.3.44), encoded by SLCO1B3 or SLCO1B1 or SLCO2B1. PMID 26383540. Closed in the default model.
- ATP [cytosol] + coproporphyrin III [cytosol] + H2O [cytosol] -> ADP [cytosol] + coproporphyrin III [extracellular] + H+ [cytosol] + Pi [cytosol]. Transport by Atb Binding Cassette Transporter ABCc2 into Extracellular Space, encoded by ABCC2 or ABCB6. PMID 19656454, 25573285. Closed in the default model.
- vitamin D3 [cytosol] + H+ [inner mitochondria] -> H+ [mitochondria] + vitamin D3 [mitochondria]. MAR02116, encoded by FOSL1. Closed in the default model.
- vitamin D3 [mitochondria] -> vitamin D3 [cytosol]. Vitamin D3 Transport from Mitochondria, no gene assigned. Closed in the default model.
- vitamin D3 [cytosol] -> vitamin D3 [mitochondria]. Vitamin D3 Transport in Mitochondria, no gene assigned. Closed in the default model.
- calcitriol [cytosol] <-> calcitriol [mitochondria]. MAR02127, no gene assigned.
- calcitriol + H+ + NADPH + O2 -> calcitetrol + H2O + NADP+ in the mitochondria. MAR02141 (EC 1.14.13.126), encoded by CYP24A1.
- 5-aminolevulinate [cytosol] <-> 5-aminolevulinate [mitochondria]. MAR04743, no gene assigned.
- ATP [mitochondria] + dADP [cytosol] -> ATP [cytosol] + dADP [mitochondria]. MAR06332, encoded by SLC25A19. PMID 14598172. Closed in the default model.
- dADP [mitochondria] + dCDP [cytosol] -> dADP [cytosol] + dCDP [mitochondria]. MAR07804, encoded by SLC25A19. Closed in the default model.
- ADP [mitochondria] + dADP [cytosol] -> ADP [cytosol] + dADP [mitochondria]. MAR06335, encoded by SLC25A19. PMID 14598172. Closed in the default model.
- dADP [mitochondria] + dGDP [cytosol] -> dADP [cytosol] + dGDP [mitochondria]. MAR07806, encoded by SLC25A19. Closed in the default model.
- dADP [cytosol] + dUDP [mitochondria] -> dADP [mitochondria] + dUDP [cytosol]. MAR07812, encoded by SLC25A19. Closed in the default model.
- dADP [mitochondria] + dUTP [cytosol] -> dADP [cytosol] + dUTP [mitochondria]. MAR07831, encoded by SLC25A19. Closed in the default model.
- dADP [cytosol] + dTDP [mitochondria] -> dADP [mitochondria] + dTDP [cytosol]. MAR07820, encoded by SLC25A19. Closed in the default model.
- dADP [mitochondria] + dTTP [cytosol] -> dADP [cytosol] + dTTP [mitochondria]. MAR07838, encoded by SLC25A19. Closed in the default model.
- dADP [mitochondria] + dCTP [cytosol] -> dADP [cytosol] + dCTP [mitochondria]. MAR07844, encoded by SLC25A19. Closed in the default model.
- dADP [mitochondria] + dGTP [cytosol] -> dADP [cytosol] + dGTP [mitochondria]. MAR07847, encoded by SLC25A19. Closed in the default model.
- dADP [mitochondria] + dATP [cytosol] -> dADP [cytosol] + dATP [mitochondria]. MAR07854, encoded by SLC25A19. Closed in the default model.
- dTDP [cytosol] + dUDP [mitochondria] -> dTDP [mitochondria] + dUDP [cytosol]. MAR07808, encoded by SLC25A19. Closed in the default model.
- dGDP [cytosol] + dTDP [mitochondria] -> dGDP [mitochondria] + dTDP [cytosol]. MAR07818, encoded by SLC25A19. Closed in the default model.
- dGDP [mitochondria] + dUTP [cytosol] -> dGDP [cytosol] + dUTP [mitochondria]. MAR07829, encoded by SLC25A19. Closed in the default model.
- ATP [mitochondria] + dGDP [cytosol] -> ATP [cytosol] + dGDP [mitochondria]. MAR06333, encoded by SLC25A19. PMID 14598172. Closed in the default model.
- dGDP [mitochondria] + dTTP [cytosol] -> dGDP [cytosol] + dTTP [mitochondria]. MAR07837, encoded by SLC25A19. Closed in the default model.
- ADP [mitochondria] + dGDP [cytosol] -> ADP [cytosol] + dGDP [mitochondria]. MAR06336, encoded by SLC25A19. PMID 14598172. Closed in the default model.
- dCTP [cytosol] + dGDP [mitochondria] -> dCTP [mitochondria] + dGDP [cytosol]. MAR07843, encoded by SLC25A19. Closed in the default model.
- dGDP [cytosol] + dUDP [mitochondria] -> dGDP [mitochondria] + dUDP [cytosol]. MAR07810, encoded by SLC25A19. Closed in the default model.
- dGDP [mitochondria] + dGTP [cytosol] -> dGDP [cytosol] + dGTP [mitochondria]. MAR07851, encoded by SLC25A19. Closed in the default model.
- dCDP [mitochondria] + dGDP [cytosol] -> dCDP [cytosol] + dGDP [mitochondria]. MAR07824, encoded by SLC25A19. Closed in the default model.
- dCDP [cytosol] + dUDP [mitochondria] -> dCDP [mitochondria] + dUDP [cytosol]. MAR07814, encoded by SLC25A19. Closed in the default model.
- dATP [cytosol] + dCDP [mitochondria] -> dATP [mitochondria] + dCDP [cytosol]. MAR07830, encoded by SLC25A19. Closed in the default model.
- dCDP [cytosol] + dTDP [mitochondria] -> dCDP [mitochondria] + dTDP [cytosol]. MAR07822, encoded by SLC25A19. Closed in the default model.
- dCDP [mitochondria] + dUTP [cytosol] -> dCDP [cytosol] + dUTP [mitochondria]. MAR07832, encoded by SLC25A19. Closed in the default model.
- ADP [mitochondria] + dCDP [cytosol] -> ADP [cytosol] + dCDP [mitochondria]. MAR07825, encoded by SLC25A19. Closed in the default model.
- dCDP [mitochondria] + dTTP [cytosol] -> dCDP [cytosol] + dTTP [mitochondria]. MAR07840, encoded by SLC25A19. Closed in the default model.
- ATP [mitochondria] + dCDP [cytosol] -> ATP [cytosol] + dCDP [mitochondria]. MAR07826, encoded by SLC25A19. Closed in the default model.
- dCDP [mitochondria] + dCTP [cytosol] -> dCDP [cytosol] + dCTP [mitochondria]. MAR07841, encoded by SLC25A19. Closed in the default model.
- dCDP [mitochondria] + dGTP [cytosol] -> dCDP [cytosol] + dGTP [mitochondria]. MAR07852, encoded by SLC25A19. Closed in the default model.
- ATP [mitochondria] + dTDP [cytosol] -> ATP [cytosol] + dTDP [mitochondria]. MAR07815, encoded by SLC25A19. Closed in the default model.
- dTDP [mitochondria] + dUTP [cytosol] -> dTDP [cytosol] + dUTP [mitochondria]. MAR07827, encoded by SLC25A19. Closed in the default model.
- ADP [mitochondria] + dTDP [cytosol] -> ADP [cytosol] + dTDP [mitochondria]. MAR07816, encoded by SLC25A19. Closed in the default model.
- dTDP [mitochondria] + dTTP [cytosol] -> dTDP [cytosol] + dTTP [mitochondria]. MAR07836, encoded by SLC25A19. Closed in the default model.
- dTDP [cytosol] -> dTDP [nucleus]. MAR07856, no gene assigned. Closed in the default model.
- dATP [cytosol] + dTDP [mitochondria] -> dATP [mitochondria] + dTDP [cytosol]. MAR07848, encoded by SLC25A19. Closed in the default model.
- dGTP [cytosol] + dTDP [mitochondria] -> dGTP [mitochondria] + dTDP [cytosol]. MAR07850, encoded by SLC25A19. Closed in the default model.
- ATP [mitochondria] + dUDP [cytosol] -> ATP [cytosol] + dUDP [mitochondria]. MAR06334, encoded by SLC25A19. PMID 14598172. Closed in the default model.
- dUDP [mitochondria] + dUTP [cytosol] -> dUDP [cytosol] + dUTP [mitochondria]. MAR07828, encoded by SLC25A19. Closed in the default model.
- ADP [mitochondria] + dUDP [cytosol] -> ADP [cytosol] + dUDP [mitochondria]. MAR06337, encoded by SLC25A19. PMID 14598172. Closed in the default model.
- dTTP [cytosol] + dUDP [mitochondria] -> dTTP [mitochondria] + dUDP [cytosol]. MAR07835, encoded by SLC25A19. Closed in the default model.
- dUDP [cytosol] -> dUDP [nucleus]. MAR07858, no gene assigned. Closed in the default model.
- dATP [cytosol] + dUDP [mitochondria] -> dATP [mitochondria] + dUDP [cytosol]. MAR07839, encoded by SLC25A19. Closed in the default model.
- dCTP [cytosol] + dUDP [mitochondria] -> dCTP [mitochondria] + dUDP [cytosol]. MAR07842, encoded by SLC25A19. Closed in the default model.
- dGTP [cytosol] + dUDP [mitochondria] -> dGTP [mitochondria] + dUDP [cytosol]. MAR07849, encoded by SLC25A19. Closed in the default model.
- dATP [cytosol] + dGDP [mitochondria] -> dATP [mitochondria] + dGDP [cytosol]. MAR07853, encoded by SLC25A19. Closed in the default model.
- D-ornithine [cytosol] -> D-ornithine [peroxisome]. MAR09179, no gene assigned. Closed in the default model.
- D-ornithine [peroxisome] + H+ [cytosol] <-> D-ornithine [cytosol] + H+ [peroxisome]. Transport of Ornithine, Peroxisomal, no gene assigned. PMID 12807890.
- D-ornithine [cytosol] + H+ [extracellular] -> D-ornithine [extracellular] + H+ [cytosol]. Transport of Ornithine, Extracellular Space, no gene assigned. PMID 12807890. Closed in the default model.
- N-acetylneuraminate [cytosol] <-> N-acetylneuraminate [nucleus]. MAR05424, no gene assigned.
- PI pool [cytosol] <-> PI pool [nucleus]. MAR08828, no gene assigned.
- GMP [cytosol] -> GMP [nucleus]. MAR08894, no gene assigned. Closed in the default model.
- H+ [cytosol] + N-acetylneuraminate [cytosol] <-> H+ [lysosome] + N-acetylneuraminate [lysosome]. MAR07196, encoded by SLC17A5.
- GMP [cytosol] -> GMP [lysosome]. MAR07727, no gene assigned. Closed in the default model.
- GMP [cytosol] <-> GMP [Golgi apparatus]. MAR07331, no gene assigned.
- GDP-L-fucose [cytosol] + GMP [Golgi apparatus] <-> GDP-L-fucose [Golgi apparatus] + GMP [cytosol]. MAR07733, encoded by SLC35C1.
- 7alpha-hydroxycholest-4-en-3-one [cytosol] <-> 7alpha-hydroxycholest-4-en-3-one [endoplasmic reticulum]. MAR01672, no gene assigned. PMID 12543708.
- 7alpha-hydroxycholest-4-en-3-one [endoplasmic reticulum] + ATP [endoplasmic reticulum] + H2O [endoplasmic reticulum] -> 7alpha-hydroxycholest-4-en-3-one [cytosol] + ADP [endoplasmic reticulum] + H+ [endoplasmic reticulum] + Pi [endoplasmic reticulum]. Active Transport, no gene assigned. PMID 12543708. Closed in the default model.
- 7alpha-hydroxycholest-4-en-3-one [cytosol] + ATP [cytosol] + H2O [cytosol] -> ADP [cytosol] + H+ [cytosol] + Pi [cytosol] + 7alpha-hydroxycholest-4-en-3-one [extracellular]. Transport of 7Alpha-Hydroxycholest-4-En-3-One, Active Transport, encoded by ABCB11 or ABCC3 or ABCC11. PMID 19498215. Closed in the default model.
- 7alpha-hydroxycholest-4-en-3-one [cytosol] + Na+ [cytosol] <-> Na+ [extracellular] + 7alpha-hydroxycholest-4-en-3-one [extracellular]. Transport of 7Alpha-Hydroxycholest-4-En-3-One, Sodium Symport, encoded by SLC10A1. PMID 19498215.
- apoB100 [cytosol] -> apoB100 [endoplasmic reticulum]. MAR05203, no gene assigned. PMID 12006608. Closed in the default model.
- apoE [cytosol] -> apoE [endoplasmic reticulum]. MAR05211, no gene assigned. PMID 12006608. Closed in the default model.
- etiocholanolone [cytosol] <-> etiocholanolone [endoplasmic reticulum]. MAR09177, no gene assigned.
- ATP [cytosol] + etiocholanolone [endoplasmic reticulum] + H2O [cytosol] -> ADP [cytosol] + etiocholanolone [cytosol] + H+ [cytosol] + Pi [cytosol]. Transport of 3Alpha-Hydroxy-5Beta-Androstan-17-One, Endoplasmatic Reticulum, no gene assigned. PMID 15290871. Closed in the default model.
- ATP [cytosol] + etiocholanolone [cytosol] + H2O [cytosol] -> ADP [cytosol] + etiocholanolone [extracellular] + H+ [cytosol] + Pi [cytosol]. Transport of 3Alpha-Hydroxy-5Beta-Androstan-17-One, Extracellular, encoded by ABCB1. PMID 15290871. Closed in the default model.
- Pristanoyl Coenzyme A [peroxisome] <-> Pristanoyl Coenzyme A [cytosol]. Transport of Pristanoyl Coenzyme A, Peroxisomal, no gene assigned.
- ATP [cytosol] + H2O [cytosol] + Pristanoyl Coenzyme A [cytosol] -> ADP [cytosol] + H+ [cytosol] + Pi [cytosol] + Pristanoyl Coenzyme A [peroxisome]. Transport of Pristanoylcoa from Cytosol to Peroxisomes., encoded by ABCD3. PMID 11356164.
- ATP [cytosol] + H2O [cytosol] + PS-LD pool [extracellular] -> ADP [cytosol] + H+ [cytosol] + Pi [cytosol] + PS-LD pool [cytosol]. Phosphatidylserine Flippase, encoded by ATP8A1 or ATP10A. PMID 10198212, 10856717, 11353404. Closed in the default model.
- ATP [cytosol] + H2O [cytosol] + PS-LD pool [cytosol] -> ADP [cytosol] + H+ [cytosol] + Pi [cytosol] + PS-LD pool [mitochondria]. Phosphatidylserine Flippase, encoded by ATP8A1 or ATP10A. PMID 10198212, 10856717, 11353404. Closed in the default model.
- PS-LD pool [extracellular] <-> PS-LD pool [cytosol]. Transport of Phosphatidylserine (EC 2.7.8.8), no gene assigned.
- ATP [cytosol] + H2O [cytosol] + PS-LD pool [cytosol] -> ADP [cytosol] + H+ [cytosol] + Pi [cytosol] + PS-LD pool [extracellular]. Phosphatidylserine Transport by ABCa1, encoded by ABCA1. Closed in the default model.
- cholesterol-ester pool [extracellular] -> cholesterol-ester pool [cytosol]. Cholesterol Ester Transporter, no gene assigned. PMID 12840657. Closed in the default model.
- cholesterol-ester pool [cytosol] -> cholesterol-ester pool [extracellular]. Transport of Cholesterol Ester, no gene assigned. Closed in the default model.
- HCO3- [cytosol] -> HCO3- [mitochondria]. Free Diffusion, no gene assigned. PMID 911815. Closed in the default model.
- cobamide-coenzyme [cytosol] -> cobamide-coenzyme [extracellular]. Release of B12 by SIMPle Diffusion, no gene assigned. Closed in the default model.
- cobamide-coenzyme [extracellular] -> cobamide-coenzyme [cytosol]. Transport of Adenosylcobalamin into the Intestine, encoded by CUBN and CBLIF and AMN. PMID 19832808. Closed in the default model.
- H+ [extracellular] + Glycylproline [extracellular] -> H+ [cytosol] + Glycylproline [cytosol]. Transport of Glycylproline by the Apical Pept1 Amino Acid Transporters, encoded by SLC15A1. PMID 7858848, 14965252, 14977407, 10330047. Closed in the default model.
- Glycylproline [cytosol] <-> Glycylproline [extracellular]. Transport of Glycylproline, no gene assigned. PMID 24870542.
- H2O + Leucylleucine -> 2 leucine in the cytosol. Hydrolysis of Leucylleucine, encoded by LAP3. PMID 1908238, 1931152. Closed in the default model.
- H+ [extracellular] + Leucylleucine [extracellular] -> H+ [cytosol] + Leucylleucine [cytosol]. Transport of Leucylleucine by the Apical Pept1 Amino Acid Transporters, encoded by SLC15A1. PMID 7858848, 14965252, 14977407, 10330047. Closed in the default model.
- Leucylleucine [cytosol] -> Leucylleucine [extracellular]. Transport of Leucylleucine, Reversible, no gene assigned. PMID 24870542. Closed in the default model.
- H+ [extracellular] + L-Prolinylglycine [extracellular] -> H+ [cytosol] + L-Prolinylglycine [cytosol]. Transport of Prolylglycine by the Apical Pept1 Amino Acid Transporters, encoded by SLC15A1. PMID 7858848, 14965252, 14977407, 10330047. Closed in the default model.
- L-Prolinylglycine [cytosol] <-> L-Prolinylglycine [extracellular]. Transport of Prolylglycine, no gene assigned. PMID 24870542.
- ATP [cytosol] + H2O [cytosol] + retinal [extracellular] -> ADP [cytosol] + H+ [cytosol] + Pi [cytosol] + retinal [cytosol]. Vitamin Transport by ABCa4, encoded by ABCA4. Closed in the default model.
- retinal [cytosol] <-> retinal [extracellular]. Transport of Retinal, no gene assigned. PMID 24870542.
- Na+ [cytosol] + O-propanoylcarnitine [cytosol] -> Na+ [extracellular] + O-propanoylcarnitine [extracellular]. Transport of O-Propanoylcarnitine, encoded by SLC22A5. Closed in the default model.
- O-propanoylcarnitine [extracellular] <-> O-propanoylcarnitine [cytosol]. Transport of O-Propanoylcarnitine, no gene assigned.
- O-propanoylcarnitine [cytosol] -> O-propanoylcarnitine [extracellular]. Transport of O-Propanoylcarnitine, Sodium Symport, no gene assigned. Closed in the default model.
- (6Z,9Z)-octadecadienoylcarnitine [cytosol] + Na+ [cytosol] -> Na+ [extracellular] + (6Z,9Z)-octadecadienoylcarnitine [extracellular]. Transport of 6Z,9Z-Octadecadienoylcarnitine, encoded by SLC22A5. Closed in the default model.
- (6Z,9Z)-octadecadienoylcarnitine [extracellular] <-> (6Z,9Z)-octadecadienoylcarnitine [cytosol]. Transport of 6Z,9Z-Octadecadienoylcarnitine, no gene assigned.
- Na+ [cytosol] + octadecenoylcarnitine(5) [cytosol] -> Na+ [extracellular] + octadecenoylcarnitine(5) [extracellular]. Transport of L-Oleoylcarnitine, encoded by SLC22A5. Closed in the default model.
- octadecenoylcarnitine(5) [extracellular] <-> octadecenoylcarnitine(5) [cytosol]. Transport of L-Oleoylcarnitine, no gene assigned.
- Na+ [cytosol] + stearoylcarnitine [cytosol] -> Na+ [extracellular] + stearoylcarnitine [extracellular]. Transport of O-Octadecanoyl-R-Carnitine, encoded by SLC22A5. Closed in the default model.
- stearoylcarnitine [extracellular] <-> stearoylcarnitine [cytosol]. Transport of O-Octadecanoyl-R-Carnitine, no gene assigned.
- Na+ [cytosol] + palmitoleoyl-carnitine [cytosol] -> Na+ [extracellular] + palmitoleoyl-carnitine [extracellular]. Transport of Palmitoleoyl-Carnitine, encoded by SLC22A5. Closed in the default model.
- palmitoleoyl-carnitine [extracellular] -> palmitoleoyl-carnitine [cytosol]. Transport of Palmitoleoyl-Carnitine, no gene assigned. Closed in the default model.
- (9E)-octadecenoylcarnitine [cytosol] + Na+ [cytosol] <-> Na+ [extracellular] + (9E)-octadecenoylcarnitine [extracellular]. Transport of Elaidic Carnitine, Sodium Symport (EC 3.1.1.4), no gene assigned.
- (9E)-octadecenoylcarnitine [extracellular] -> (9E)-octadecenoylcarnitine [cytosol]. Transport of Elaidic Carnitine, no gene assigned. Closed in the default model.
- (9E)-octadecenoylcarnitine [cytosol] -> (9E)-octadecenoylcarnitine [extracellular]. Transport of Elaidic Carnitine by Diffusion, no gene assigned. Closed in the default model.
- Na+ [cytosol] + tetradecenoylcarnitine(5) [cytosol] <-> Na+ [extracellular] + tetradecenoylcarnitine(5) [extracellular]. Transport of Tetradecanoyl Carnitine, Sodium Symport (EC 3.1.1.4), no gene assigned.
- tetradecenoylcarnitine(5) [extracellular] -> tetradecenoylcarnitine(5) [cytosol]. Transport of Tetradecanoyl Carnitine, no gene assigned. Closed in the default model.
- 12(S)-HPETE [cytosol] + ATP [cytosol] + H2O [cytosol] -> 12(S)-HPETE [extracellular] + ADP [cytosol] + H+ [cytosol] + Pi [cytosol]. Transport of 12-Hydroperoxyeicosa-5, 8, 10, 14-Tetraenoate, by FATP (EC 3.1.1.4), no gene assigned. PMID 9831619, 5555776, 23104810. Closed in the default model.
- 12(S)-HPETE [extracellular] -> 12(S)-HPETE [cytosol]. Transport of 12-Hydroperoxyeicosa-5, 8, 10, 14-Tetraenoate, by Diffusion, no gene assigned. PMID 17494091, 17164132, 8593700.
- 15(S)-HPETE [cytosol] + ATP [cytosol] + H2O [cytosol] -> ADP [cytosol] + H+ [cytosol] + Pi [cytosol] + 15(S)-HPETE [extracellular]. Transport of 15(S)-HPETE, Active Transport (EC 3.1.1.4), no gene assigned. PMID 23104810. Closed in the default model.
- 15(S)-HPETE [extracellular] -> 15(S)-HPETE [cytosol]. Transport of 15(S)-HPETE, Diffusion, no gene assigned. PMID 17494091, 17164132, 8593700.
- 5-aminolevulinate [cytosol] + 2 H+ [cytosol] <-> 2 H+ [extracellular] + 5-aminolevulinate [extracellular]. Transport of 5-Amino-4-Oxopentanoate, Proton Symport (EC 3.1.1.4), no gene assigned. PMID 11752223.
- H+ [extracellular] + 5-aminolevulinate [extracellular] -> 5-aminolevulinate [cytosol] + H+ [cytosol]. 5-Aminolevulinate Transport in via Proton Symport, no gene assigned. PMID 21749716. Closed in the default model.
- 11,12-EET [cytosol] + ATP [cytosol] + H2O [cytosol] -> ADP [cytosol] + H+ [cytosol] + Pi [cytosol] + 11,12-EET [extracellular]. Transport of 11, 12-EET, FATP, no gene assigned. PMID 23104810. Closed in the default model.
- 11,12-EET [extracellular] -> 11,12-EET [cytosol]. Transport of 11, 12-EET, Diffusion, no gene assigned. PMID 17494091, 17164132, 8593700.
- 14,15-EET [cytosol] + ATP [cytosol] + H2O [cytosol] -> ADP [cytosol] + H+ [cytosol] + Pi [cytosol] + 14,15-EET [extracellular]. Transport of 14, 15-EET, Active Transport, no gene assigned. PMID 9831619, 5555776, 23104810. Closed in the default model.
- 14,15-EET [extracellular] -> 14,15-EET [cytosol]. Transport of 14, 15-EET, Diffusion, no gene assigned. PMID 17494091, 17164132, 8593700.
- 12(S)-HHT [cytosol] + ATP [cytosol] + H2O [cytosol] -> ADP [cytosol] + H+ [cytosol] + Pi [cytosol] + 12(S)-HHT [extracellular]. Transport of 12S-HHT, FATP, no gene assigned. PMID 24653705, 9831619, 5555776, 23104810. Closed in the default model.
- 12(S)-HHT [extracellular] -> 12(S)-HHT [cytosol]. Transport of 12S-HHT by Diffusion, no gene assigned. PMID 17494091, 17164132, 8593700.